AGORA2 Streptococcus mutans DSM 20523: Butanoate metabolism
Organism: Streptococcus mutans DSM 20523
5 reactions and 9 genes.

1. acetolactate decarboxylase, EC 4.1.1.5
   (S)-2-Acetolactate + H+ => (R)-Acetoin + CO2  (cytosol)
   Genes: B093_RS0103365 or budA

2. acetoin dehydrogenase complex, EC 2.3.1.190
   (R)-Acetoin + CoA + NAD+ <=> Acetaldehyde + Acetyl-CoA + H+ + NADH  (cytosol)
   Genes: B093_RS0107695 and B093_RS0107700 and B093_RS0107690 and B093_RS0107685

3. R R butanediol dehydrogenase, EC 1.1.1.4
   R R 2 3 Butanediol + NAD+ <=> (R)-Acetoin + H+ + NADH  (cytosol)
   Genes: B093_RS0106235

4. acyl-CoA dehydrogenase (butanoyl-CoA), EC 1.3.8.1
   crotonoyl-CoA(4-) + H+ + NADH <=> Butanoyl-CoA + NAD+  (cytosol)
   Genes: B093_RS0107225

5. succinate-semialdehyde dehydrogenase (NAD), reversible, EC 1.2.1.16, 1.2.1.24
   H2O + NAD+ + Succinic semialdehyde <=> 2 H+ + NADH + Succinate  (cytosol)
   Genes: B093_RS0108395

Genes: B093_RS0103365, budA, B093_RS0107225, B093_RS0107695, B093_RS0107700, B093_RS0107690, B093_RS0107685, B093_RS0106235, B093_RS0108395